Lysine biosynthesis in Bacteroides xylanisolvens XB1A
Subsystem of Path2Models BMID000000142108, a genome-scale metabolic model of Bacteroides xylanisolvens XB1A. It holds 13 reactions and 11 genes.
The model assigns no subsystems; reactions are grouped by the KEGG pathway of their KEGG reaction, so a group may be only a fragment of its pathway. Arrows are two-way because the pipeline did not curate directions.

reaction | equation | compartment | EC | gene rule | PMID
MNXR861_i: ATP:L-aspartate 4-phosphotransferase | ATP + L-aspartate(1-) <-> 4-phosphonato-L-aspartic acid(2-) + ADP | intracellular | 2.7.2.4 | BXY_09910 or BXY_43490 | -
MNXR832_i: L-Aspartate-4-semialdehyde:NADP+ oxidoreductase (phosphorylating) | H(+) + 4-phosphonato-L-aspartic acid(2-) + NADPH <-> L-aspartate 4-semialdehyde + NADP(+) + phosphate | intracellular | 1.2.1.11 | BXY_29550 | -
MNXR3044_i: L-Homoserine:NAD+ oxidoreductase | H(+) + NADH(2-) + L-aspartate 4-semialdehyde <-> L-homoserine zwitterion + NAD(+) | intracellular | 1.1.1.3 | BXY_09910 | -
MNXR3045_i: L-homoserine:NADP+ oxidoreductase | H(+) + L-aspartate 4-semialdehyde + NADPH <-> L-homoserine zwitterion + NADP(+) | intracellular | 1.1.1.3 | BXY_09910 | -
MNXR1556_i: 2,3,4,5-Tetrahydrodipicolinate:NADP+ oxidoreductase | H(+) + NADPH + (S)-2,3-dihydrodipicolinate <-> (S)-2,3,4,5-tetrahydrodipicolinate(2-) + NADP(+) | intracellular | 1.3.1.26 | BXY_25810 | -
MNXR33992_i: LL-2,6-diaminoheptanedioate:2-oxoglutarate aminotransferase | H(+) + H2O + (S)-2,3,4,5-tetrahydrodipicolinate(2-) + L-glutamate <-> 2-oxoglutarate + (2S,6S)-2,6-diaminopimelic acid dizwitterion | intracellular | 2.6.1.83 | BXY_01110 | -
MNXR1432_i: LL-2,6-Diaminoheptanedioate 2-epimerase | (2S,6S)-2,6-diaminopimelic acid dizwitterion <-> meso-2,6-diaminopimelic acid dizwitterion | intracellular | 5.1.1.7 | BXY_01120 | -
MNXR5186_i: UDP-N-acetylmuramoyl-L-alanyl-D-glutamate:(L)-meso-2,6-diaminoheptanedioate gamma-ligase (ADP-forming) | H(+) + UDP-N-acetylmuramoyl-L-alanyl-D-gamma-glutamyl-meso-2,6-diaminoheptanedioate(4-) + ADP + phosphate <-> ATP + meso-2,6-diaminopimelic acid dizwitterion + UDP-N-acetylmuramoyl-L-alanyl-D-glutamate(4-) | intracellular | 6.3.2.13 | BXY_27720 | -
MNXR30562_i: L-2-aminoadipate:2-oxoglutarate aminotransferase | 2-oxoglutarate + L-2-aminoadipate <-> 2-oxoadipate(2-) + L-glutamate | intracellular | 2.6.1.39 | BXY_10070 | -
MNXR15595_i: 2,3,4,5-Tetrahydrodipicolinate:NAD+ oxidoreductase | H(+) + NADH(2-) + (S)-2,3-dihydrodipicolinate <-> (S)-2,3,4,5-tetrahydrodipicolinate(2-) + NAD(+) | intracellular | 1.3.1.26 | BXY_25810 | -
MNXR61396_i: L-aspartate-4-semialdehyde hydro-lyase [adding pyruvate and cyclizing; (2S,4S)-4-hydroxy-2,3,4,5-tetrahydrodipicolinate-forming] | pyruvate + L-aspartate 4-semialdehyde <-> H(+) + H2O + (4S)-4-hydroxy-2,3,4,5-tetrahydro-(2S)-dipicolinate | intracellular | 4.3.3.-, 4.3.3.7 | BXY_04730 | -
MNXR5251_i: UDP-N-acetylmuramoyl-L-alanyl-D-glutamyl-meso-2,6-diaminoheptanedioate:D-alanyl-D-alanine ligase(ADP-forming) | H(+) + UDP-N-acetylmuramoyl-L-alanyl-D-glutamyl-6-carboxy-L-lysyl-D-alanyl-D-alanine + ADP + phosphate <-> UDP-N-acetylmuramoyl-L-alanyl-D-gamma-glutamyl-meso-2,6-diaminoheptanedioate(4-) + ATP + D-alanyl-D-alanine | intracellular | 6.3.2.10, 6.3.2.15 | BXY_29620 | -
MNXR3441_i: 2-Hydroxybutane-1,2,4-tricarboxylate hydro-lyase | H2O + but-1-ene-1,2,4-tricarboxylate <-> (2R)-homocitrate | intracellular | 4.2.1.114, 4.2.1.36, 4.2.1.79 | BXY_12310 | -

Genes: BXY_09910, BXY_43490, BXY_29550, BXY_01110, BXY_29620, BXY_04730, BXY_25810, BXY_01120, BXY_10070, BXY_27720, BXY_12310